AGORA2 Streptococcus agalactiae GB00018: Beta-alanine metabolism
Organism: Streptococcus agalactiae GB00018
7 reactions and 11 genes.

1. Aminobutyraldehyde Dehydrogenase (ABUTD), EC 1.2.1.-, 1.2.1.19, 1.2.1.3
   4-Aminobutanal + Water + Nicotinamide adenine dinucleotide -> 4-Aminobutanoate + 2 proton + Nicotinamide adenine dinucleotide - reduced  (cytosol)
   Genes: WP_000323650.1 or (SAG0304_RS110575 or WP_000542452.1)

2. 4-Aminobutyraldehyde:nad[c]+ oxidoreductase (ABUTR), EC 1.2.1.3
   4-Aminobutanal + Water + Nicotinamide adenine dinucleotide phosphate <-> 4-Aminobutanoate + 2 proton + Nicotinamide adenine dinucleotide phosphate - reduced  (cytosol)
   Genes: WP_000323650.1

3. beta-Alanyl-CoA cmmonia-lyase (BACOAAL)
   beta-Alanyl-CoA <-> proton + Ammonium + acryloyl-CoA(4-)  (cytosol)
   Genes: WP_000164573.1 or SAG0304_RS117535

4. beta-Alanyl-N(pai)-methyl-L-histidine hydrolase (BAMHH)
   Anserine + Water <-> 3-Methylhistidine + beta-alanine  (cytosol)
   Genes: SAG0304_RS112195

5. N-(D-1-carboxyethyl)-beta-alanine:NAD+ oxidoreductase(beta-alanine-forming) (CEBALAOR)
   beta-Alanopine + Water + Nicotinamide adenine dinucleotide <-> beta-alanine + proton + Nicotinamide adenine dinucleotide - reduced + Pyruvate  (cytosol)
   Genes: QOR44_RS06445 or WP_000358407.1 or SAG0304_RS119635

6. N-Acetyl-beta-alanine amidohydrolase (NABALAAH)
   Water + N-Acetyl-beta-alanine <-> Acetate + beta-alanine  (cytosol)
   Genes: nagA or SAG0304_RS115335

7. Beta-Aminopropion Aldehyde:NAD+ Oxidoreductase (BAMPPALDOX)
   beta-Aminopropion aldehyde + Water + Nicotinamide adenine dinucleotide -> beta-alanine + 2 proton + Nicotinamide adenine dinucleotide - reduced  (cytosol)
   Genes: WP_000323650.1

Genes: WP_000323650.1, SAG0304_RS110575, WP_000542452.1, WP_000164573.1, SAG0304_RS117535, SAG0304_RS112195, QOR44_RS06445, WP_000358407.1, SAG0304_RS119635, nagA, SAG0304_RS115335